Lactobacillus aviarius strain UMNLAv76 (Tjmoutinho/Lactobacillus): genome-scale metabolic model of Ligilactobacillus aviarius
File 1606.65.xml in the GitHub repository Tjmoutinho/Lactobacillus.

The model has 865 reactions, 960 metabolites and 365 genes. Metabolites by compartment: cytosol 878, extracellular 82.
The model file names no subsystems; reactions are grouped by the subsystem or pathway that their identifiers have in BiGG, VMH, KEGG or MetaCyc, so a group may be only a fragment of its pathway.

Subsystems (reactions, genes):
- Reactions with no subsystem: 286, 178
- Transport: 83, 43
- Exchange and demand reactions: 83, 0
- Purine metabolism: 40, 33
- Pyrimidine metabolism: 36, 30
- Porphyrin and chlorophyll metabolism: 25, 2
- Glycolysis / Gluconeogenesis: 22, 26
- Fatty acid biosynthesis: 18, 5
- Galactose metabolism: 12, 12
- Amino sugar and nucleotide sugar metabolism: 12, 14
- Pantothenate and CoA biosynthesis: 10, 5
- One carbon pool by folate: 10, 6
- Terpenoid backbone biosynthesis: 9, 8
- Pentose phosphate pathway: 9, 11
- Glycerophospholipid metabolism: 8, 6
- Folate biosynthesis: 8, 3
- Peptidoglycan biosynthesis: 7, 4
- Starch and sucrose metabolism: 7, 6
- Ubiquinone and other terpenoid-quinone biosynthesis: 7, 1
- Nicotinate and nicotinamide metabolism: 7, 6
- Primary bile acid biosynthesis: 6, 3
- Anthocyanin biosynthesis: 6, 1
- Fructose and mannose metabolism: 6, 7
- Alanine, aspartate and glutamate metabolism: 6, 6
- Propanoate metabolism: 5, 6
- Pentose and glucuronate interconversions: 5, 6
- Pyruvate metabolism: 5, 5
- Glycine, serine and threonine metabolism: 5, 4
- Cysteine and methionine metabolism: 4, 3
- Arginine and proline metabolism: 4, 3
- Atrazine degradation: 4, 3
- Retinol metabolism: 4, 3
- Glutathione metabolism: 4, 2
- Sphingolipid metabolism: 3, 2
- Riboflavin metabolism: 3, 2
- Steroid biosynthesis: 3, 1
- Lysine biosynthesis: 3, 0
- Streptomycin biosynthesis: 3, 4
- Drug metabolism - cytochrome P450: 3, 2
- Glyoxylate and dicarboxylate metabolism: 3, 3
- Thiamine metabolism: 3, 2
- D-Glutamine and D-glutamate metabolism: 3, 2
- Methane metabolism: 2, 4
- Vitamin B6 metabolism: 2, 3
- beta-Alanine metabolism: 2, 3
- Taurine and hypotaurine metabolism: 2, 4
- Inositol phosphate metabolism: 2, 1
- Lysine degradation: 2, 1
- Carbon fixation in photosynthetic organisms: 2, 3
- Ether lipid metabolism: 2, 1
- superpathway of chorismate metabolism: 2, 1
- Chloroalkane and chloroalkene degradation: 2, 2
- Naphthalene degradation: 2, 2
- Fatty Acid Degradation: 2, 2
- Histidine metabolism: 2, 2
- D-Alanine metabolism: 2, 2
- Carotenoid biosynthesis: 2, 3
- Glycosphingolipid biosynthesis - ganglio series: 2, 2
- Benzoate degradation: 2, 1
- Drug metabolism - other enzymes: 2, 2
- Valine, leucine and isoleucine degradation: 2, 0
- (aminomethyl)phosphonate degradation: 1, 1
- Phosphonate and phosphinate metabolism: 1, 1
- pyruvate fermentation to opines: 1, 1
- L-proline biosynthesis II (from arginine): 1, 1
- poly(ribitol phosphate) wall teichoic acid biosynthesis I (B. subtilis): 1, 1
- fructan biosynthesis: 1, 1
- glycerol degradation I: 1, 1
- citrate lyase activation: 1, 1
- Clavulanic acid biosynthesis: 1, 2
- Synthesis and degradation of ketone bodies: 1, 1
- Lipoic acid metabolism: 1, 1
- succinoglycan biosynthesis: 1, 2
- Flavone and flavonol biosynthesis: 1, 1
- Butanoate metabolism: 1, 1
- rubber biosynthesis: 1, 1
- Nitrogen metabolism: 1, 1
- sophoraflavanone G biosynthesis: 1, 1
- heterolactic fermentation: 1, 1
- ATP biosynthesis: 1, 5
- Citrate cycle (TCA cycle): 1, 1
- Lipopolysaccharide biosynthesis: 1, 1
- superpathway of methylglyoxal degradation: 1, 2
- lactose degradation II: 1, 1
- Cyanoamino acid metabolism: 1, 1
- Metabolism of xenobiotics by cytochrome P450: 1, 2
- Ascorbate and aldarate metabolism: 1, 1
- Glycerolipid metabolism: 1, 2
- C5-Branched dibasic acid metabolism: 1, 1
- Tyrosine metabolism: 1, 2
- sedoheptulose bisphosphate bypass: 1, 3
- pyruvate fermentation to ethanol II: 1, 1
- pentose phosphate pathway (oxidative branch) I: 1, 1
- superpathway of pentose and pentitol degradation: 1, 1
- L-leucine degradation I: 1, 0
- L-isoleucine degradation I: 1, 0
- superpathway of ergosterol biosynthesis I: 1, 0
- enterobacterial common antigen biosynthesis: 1, 0

Biomass reaction GramPositiveBiomass auto biomass: 41.2914 ATP + 0.00793966 NAD + 0.00793966 NADP + 0.00793966 CoA + 0.00793966 FAD + 0.00793966 Pyridoxal phosphate + 0.00793966 S-Adenosyl-L-methionine + 0.261005 L-Glutamate + 0.00793966 Heme + 0.00793966 Mn2+ + 0.409331 Glycine + 0.00793966 Zn2+ + 0.267561 L-Alanine + 0.0424026 GTP + 0.323695 L-Lysine + 0.148326 L-Aspartate + 0.00793966 GSH + 0.00793966 Sulfate + 0.193398 L-Arginine + 0.0261242 CTP + 0.261005 L-Glutamine + 0.216753 L-Serine + 0.00793966 TPP + 0.00793966 Cu2+ + 0.113498 L-Methionine + 0.0282247 UTP + 0.00793966 Ca2+ + 0.0544956 L-Tryptophan + 0.176189 L-Phenylalanine + 41.257 H+ + 0.11104 L-Tyrosine + 0.056954 L-Cysteine + 0.00793966 Tetrahydrofolate + 0.00793966 Cl- + 0.34746 L-Leucine + 0.0160961 dATP + 0.00793966 Putrescine + 0.0819482 L-Histidine + 0.161028 L-Proline + 0.148326 L-Asparagine + 0.00793966 Co2+ + 0.307716 L-Valine + 0.186842 L-Threonine + 0.00793966 Calomide + 0.00793966 10-Formyltetrahydrofolate + 0.00793966 K+ + 0.00793966 Riboflavin + 0.01078 dGTP + 0.00793966 Mg + 0.00793966 Spermidine + 0.270429 L-Isoleucine + 0.00793966 5-Methyltetrahydrofolate + 0.01078 dCTP + 0.0160961 TTP + 0.00793966 Siroheme + 0.00180606 Bactoprenyl diphosphate + 0.00793966 Fe2+ + 0.00793966 fe3 + 0.00180606 tcam + 0.00793966 ACP + 0.00793966 2-Demethylmenaquinone 8 + 0.00793966 Menaquinone 8 + 0.00858713 phosphatidylethanolamine dioctadecanoyl + 0.00858713 Phosphatidylglycerol dioctadecanoyl + 0.00793966 Ubiquinone-8 + 0.00180606 Peptidoglycan polymer (n subunits) + 0.00180606 glycerol teichoic acid (n=45), linked, unsubstituted + 0.00180606 glycerol teichoic acid (n=45), linked, D-ala substituted + 0.00180606 glycerol teichoic acid (n=45), linked, glucose substituted + 0.00858713 Diisoheptadecanoylphosphatidylethanolamine + 0.00858713 Dianteisoheptadecanoylphosphatidylethanolamine + 0.00858713 Diisoheptadecanoylphosphatidylglycerol + 0.00858713 Dianteisoheptadecanoylphosphatidylglycerol + 0.00180606 Stearoyllipoteichoic acid (n=24), linked, unsubstituted + 0.00180606 Isoheptadecanoyllipoteichoic acid (n=24), linked, unsubstituted + 0.00180606 Anteisoheptadecanoyllipoteichoic acid (n=24), linked, unsubstituted + 0.00180606 Stearoyllipoteichoic acid (n=24), linked, glucose substituted + 0.00180606 Isoheptadecanoyllipoteichoic acid (n=24), linked, glucose substituted + 0.00180606 Anteisoheptadecanoyllipoteichoic acid (n=24), linked, glucose substituted + 0.00180606 Stearoyllipoteichoic acid (n=24), linked, N-acetyl-D-glucosamine + 0.00180606 Isoheptadecanoyllipoteichoic acid (n=24), linked, N-acetyl-D-glucosamine + 0.00180606 Anteisoheptadecanoyllipoteichoic acid (n=24), linked, N-acetyl-D-glucosamine + 0.00180606 Stearoyllipoteichoic acid (n=24), linked, D-alanine substituted + 0.00180606 Isoheptadecanoyllipoteichoic acid (n=24), linked, D-alanine substituted + 0.00180606 Anteisoheptadecanoyllipoteichoic acid (n=24), linked, D-alanine substituted + 0.00858713 Stearoylcardiolipin (B. subtilis) + 0.00858713 Isoheptadecanoylcardiolipin (B. subtilis) + 0.00858713 Anteisoheptadecanoylcardiolipin (B. subtilis) + Protein biosynthesis + DNA replication + RNA transcription => 45.354 H2O + 41.257 ADP + 41.2491 Phosphate + 0.184899 PPi + 0.00793966 Dimethylbenzimidazole + 0.00793966 Cobinamide + Biomass + 0.00793966 apo-ACP + 0.00722423 Peptidoglycan polymer (n-1 subunits)